One subsystem of AGORA2 Acinetobacter baumannii WC 692, a genome-scale metabolic model of Acinetobacter baumannii WC 692, version 2.01: 8 reactions and 10 genes.

1. Adenosine phosphosulfate reductase (Menaquinol), EC 1.8.4.8
   Menaquinol 8 + Phosphoadenosine phosphosulfate → 2 H+ + Menaquinone 8 + adenosine 3,5-bismonophosphate(4-) + Sulfite  (cytosol)
   Genes: 903913.3.2737_12.peg

2. AMP,sulfite:(FAD) oxidoreductase, EC 1.8.99.2
   AMP + FAD + 2 H+ + Sulfite ⇌ 5-adenylyl sulfate(2-) + FADH2  (cytosol)
   Genes: ACINWC692_RS20690 and ACINWC692_RS20685

3. sulfite reductase (NADPH2), EC 1.8.1.2
   5 H+ + 3 NADPH + Sulfite → 3 H2O + Hydrogen sulfide + 3 NADP+  (cytosol)
   Genes: 903913.3.2666_14.peg

4. Sulfate adenyltransferase, EC 2.7.7.4
   ATP + GTP + H2O + sulfate → 5-adenylyl sulfate(2-) + GDP + phosphate + Diphosphate  (cytosol)
   Genes: ACINWC692_RS11665 and ACINWC692_RS11660

5. Taurine dioxygenase, EC 1.14.11.17
   2-Oxoglutarate + O2 + Taurine → Aminoacetaldehyde + CO2 + H+ + Sulfite + Succinate  (cytosol)
   Genes: ACINWC692_RS13800

6. FMN-dependent monooxygenase taurine
   Reduced FMN + O2 + Taurine → Aminoacetaldehyde + FMN + H2O + H+ + Sulfite  (cytosol)
   Genes: ACINWC692_RS22370

7. AMP,sulfite:thioredoxin-disulfide oxidoreductase(adenosine-5-phosphosulfate-forming), EC 1.8.4.10
   H2O + Phosphoadenosine phosphosulfate + Reduced thioredoxin → AMP + 2 H+ + phosphate + Sulfite + Oxidized thioredoxin  (cytosol)
   Genes: ACINWC692_RS18360 and ACINWC692_RS18360

8. Thioredoxin reductase (EC 1.8.1.9)
   H+ + NADPH + Oxidized thioredoxin ⇌ NADP+ + Reduced thioredoxin  (cytosol)
   Genes: ACINWC692_RS11030

Subsystem: Sulfur metabolism